Glucosinolate biosynthesis in Neisseria lactamica
Subsystem of 486.36 (emmamglass/Bacterial_Pathogens_GENRE_Database), a genome-scale metabolic model of Neisseria lactamica. It holds 6 reactions and 1 gene.
The model file names no subsystems; reactions are grouped by the subsystem or pathway that their identifiers have in BiGG, VMH, KEGG or MetaCyc, so a group may be only a fragment of its pathway.
Gene identifiers with a prefix, such as nla:NLA_10810, appear to be sequence matches in KEGG and can belong to other species.

reaction | equation | compartment | EC | gene rule | PMID
2-(2'-methylthio)ethylmalate hydroxymutase | 2-(2'-Methylthio)ethylmalate <=> 3-(2'-Methylthio)ethylmalate | cytosol | 5.4.4.- | nla:NLA_10810 | -
2-(3'-methylthio)heptylmalate hydroxymutase | 2-(7'-Methylthio)heptylmalate <=> 3-(7'-Methylthio)heptylmalate | cytosol | 5.4.4.- | nla:NLA_10810 | -
2-(3'-methylthio)butylmalate hydroxymutase | 2-(4'-Methylthio)butylmalate <=> 3-(4'-Methylthio)butylmalate | cytosol | 5.4.4.- | nla:NLA_10810 | -
2-(3'-methylthio)pentylmalate hydroxymutase | 2-(5'-Methylthio)pentylmalate <=> 3-(5'-Methylthio)pentylmalate | cytosol | 5.4.4.- | nla:NLA_10810 | -
2-(3'-methylthio)hexylmalate hydroxymutase | 2-(6'-Methylthio)hexylmalate <=> 3-(6'-Methylthio)hexylmalate | cytosol | 5.4.4.- | nla:NLA_10810 | -
2-(3'-methylthio)propylmalate hydroxymutase | 2-(3'-Methylthio)propylmalate <=> 3-(3'-Methylthio)propylmalate | cytosol | 5.4.4.- | nla:NLA_10810 | -